One subsystem of Lactobacillus casei Lc-10 (Tjmoutinho/Lactobacillus), a genome-scale metabolic model of Lacticaseibacillus casei: 4 reactions and 7 genes.
The model file names no subsystems; reactions are grouped by the subsystem or pathway that their identifiers have in BiGG, VMH, KEGG or MetaCyc, so a group may be only a fragment of its pathway.

- D-arabino-6-Phospho-hex-3-ulose <=> D-fructose-6-phosphate in the cytosol. D-arabino-hex-3-ulose-6-phosphate isomerase (EC 5.3.1.27), encoded by 1051655_._5_._peg_._408.
- ATP + D-fructose-6-phosphate <=> ADP + H+ + D-fructose-1,6-bisphosphate in the cytosol. ATP:D-fructose-6-phosphate 1-phosphotransferase (EC 2.7.1.11), encoded by 1051655_._5_._peg_._1361 or 1051655_._5_._peg_._1162.
- H2O + D-fructose-1,6-bisphosphate => Phosphate + D-fructose-6-phosphate in the cytosol. D-Fructose-1,6-bisphosphate 1-phosphohydrolase (EC 3.1.3.11), encoded by 1051655_._5_._peg_._1985 or 1051655_._5_._peg_._1163.
- D-fructose-1,6-bisphosphate <=> Glycerone-phosphate + Glyceraldehyde3-phosphate in the cytosol. D-fructose-1,6-bisphosphate D-glyceraldehyde-3-phosphate-lyase (glycerone-phosphate-forming) (EC 4.1.2.13), encoded by 1051655_._5_._peg_._243 or 1051655_._5_._peg_._460.

Subsystem: Methane metabolism